Porphyrin and chlorophyll metabolism in Mycoplasma gallisepticum NY01_2001.047-5-1P
Subsystem of Path2Models BMID000000142270, a genome-scale metabolic model of Mycoplasma gallisepticum NY01_2001.047-5-1P. It holds 4 reactions and 3 genes.
The model assigns no subsystems; reactions are grouped by the KEGG pathway of their KEGG reaction, so a group may be only a fragment of its pathway. Arrows are two-way because the pipeline did not curate directions.

1. Fe(II):oxygen oxidoreductase, EC 1.16.3.1
   4 H(+) + 4 Fe(2+) + dioxygen <-> 4 Fe(3+) + 2 H2O  (intracellular)
   Genes: HFMG01NYA_0112
   KEGG R00078

2. L-glutamate:tRNA(Glu) ligase (AMP-forming), EC 6.1.1.17, 6.1.1.24
   ATP + L-glutamate + tRNA(Glu) <-> diphosphate(3-) + AMP + L-glutamyl-tRNA(Glu)  (intracellular)
   Genes: HFMG01NYA_5523
   KEGG R05578

3. coproporphyrinogen-III:S-adenosyl-L-methionine oxidoreductase(decarboxylating), EC 1.3.99.22
   2 CO(2) + 2 5'-deoxyadenosine + protoporphyrinogen(2-) + 2 L-methionine zwitterion <-> 2 S-adenosyl-L-methionine + coproporphyrinogen III(4-)  (intracellular)
   Genes: HFMG01NYA_1301
   KEGG R06895

4. Coproporphyrinogen:oxygen oxidoreductase(decarboxylating), EC 1.3.3.3
   2 H(+) + dioxygen + coproporphyrinogen III(4-) <-> 2 CO(2) + 2 H2O + protoporphyrinogen(2-)  (intracellular)
   Genes: HFMG01NYA_1301
   KEGG R03220

Genes: HFMG01NYA_1301, HFMG01NYA_0112, HFMG01NYA_5523